octanoyl-[acyl-carrier protein] biosynthesis (mitochondria, yeast) in an organism or community that the file does not name
Subsystem of IAI1 (PaulineGHG/aucomana), a genome-scale metabolic model of an organism or community that the file does not name. It holds 8 reactions and 5 genes.

reaction | equation | compartment | EC | gene rule | PMID
RXN-9514: acetoacetyl-[acyl-carrier protein] reductase | an acetoacetyl-[acp] + NADPH + H+ → a (3R)-3-hydroxybutanoyl-[acp] + NADP+ | cytosol | - | ECIAI1_1128 | -
4.2.1.58-RXN: (3R)-3-hydroxybutanoyl-[acyl-carrier-protein] hydratase | a (3R)-3-hydroxybutanoyl-[acp] → H2O + a (2E)-but-2-enoyl-[acp] | cytosol | - | ECIAI1_0995 | -
RXN-9516: 3-oxo-hexanoyl-[acyl-carrier protein] synthase | a butanoyl-[acp] + a malonyl-[acp] + H+ → a 3-oxohexanoyl-[acp] + CO2 + a soluble [acyl-carrier protein] | cytosol | - | (ECIAI1_1126) or (ECIAI1_1130) or (ECIAI1_2400) | -
RXN-9518: 3-hydroxyhexanoyl-[acyl-carrier protein] reductase | a 3-oxohexanoyl-[acp] + NADPH + H+ → a (3R)-3-hydroxyhexanoyl-[acp] + NADP+ | cytosol | - | ECIAI1_1128 | -
RXN-9520: beta-hydroxydecanoyl thioester dehydrase | a (3R)-3-hydroxyhexanoyl-[acp] → a (2E)-hex-2-enoyl-[acp] + H2O | cytosol | - | ECIAI1_0995 | -
RXN-9523: 3-oxo-octanoyl-[acyl-carrier protein] synthase | a hexanoyl-[acp] + a malonyl-[acp] + H+ → a 3-oxooctanoyl-[acp] + CO2 + a soluble [acyl-carrier protein] | cytosol | - | (ECIAI1_1126) or (ECIAI1_1130) or (ECIAI1_2400) | -
RXN-9524: 3-oxo-octanoyl-[acyl-carrier protein] reductase | a 3-oxooctanoyl-[acp] + H+ + NADPH → NADP+ + a (3R)-3-hydroxyoctanoyl-[acp] | cytosol | - | ECIAI1_1128 | -
4.2.1.59-RXN: beta-hydroxydecanoyl thioester dehydrase | a (3R)-3-hydroxyoctanoyl-[acp] → a (2E)-oct-2-enoyl-[acp] + H2O | cytosol | - | ECIAI1_0995 | -

Genes: ECIAI1_0995, ECIAI1_1128, ECIAI1_1126, ECIAI1_1130, ECIAI1_2400